Murein Recycling in an organism or community that the file does not name
Subsystem of E3R11 (sirno/niche_expansion_data), a genome-scale metabolic model of an organism or community that the file does not name. It holds 34 reactions and 29 genes.
The model file names no subsystems; reactions are grouped by the subsystem or pathway that their identifiers have in BiGG, VMH, KEGG or MetaCyc, so a group may be only a fragment of its pathway.

reaction | equation | compartment | EC | gene rule | PMID
ALAGLUE: L-alanyl-gamma-glutamate epimerase | L-alanine-D-glutamate ⇌ L-alanine-L-glutamate | cytosol | 5.1.1.20 | - | -
LALGP: L-alanyl-gamma-L-glutamate peptidase | L-alanine-L-glutamate + H2O → L-Alanine + L-Glutamate | cytosol | 3.4.13.18 | SEED_fig_6666666_304704_peg_3111 | -
MDDEP2pp: Murein D,D-endopeptidase (murein3px4p) (periplasm) | H2O + Two disacharide linked murein units, tripeptide crosslinked tetrapeptide (A2pm->D-ala) (middle of chain) → Two linked disacharide tetrapeptide and tripeptide murein units (uncrosslinked, middle of chain) | periplasm | - | SEED_fig_6666666_304704_peg_142 or SEED_fig_6666666_304704_peg_4229 | -
MLTGY2pp: Murein lytic transglycosylase (murein4p3p) (periplasm) | Two linked disacharide tetrapeptide and tripeptide murein units (uncrosslinked, middle of chain) → N-Acetyl-D-glucosamine(anhydrous)N-Acetylmuramyl-tripeptide + N-Acetyl-D-glucosamine(anhydrous)N-Acetylmuramyl-tetrapeptide | periplasm | - | SEED_fig_6666666_304704_peg_164 or SEED_fig_6666666_304704_peg_224 or SEED_fig_6666666_304704_peg_3150 or SEED_fig_6666666_304704_peg_3448 or SEED_fig_6666666_304704_peg_3661 or SEED_fig_6666666_304704_peg_4503 | -
AGM3PApp: N-Acetyl-D-glucosamine(anhydrous)N-Acetylmuramyl-tripeptide amidase (periplasm) | N-Acetyl-D-glucosamine(anhydrous)N-Acetylmuramyl-tripeptide + H2O → L-alanine-D-glutamate-meso-2,6-diaminoheptanedioate + N-Acetyl-D-glucosamine(anhydrous)N-Acetylmuramic acid | periplasm | - | SEED_fig_6666666_304704_peg_4092 | -
3PEPTabcpp: Tripeptide (LalaDgluMdap) transport via ABC system (periplasm) | ATP [cytosol] + H2O [cytosol] + L-alanine-D-glutamate-meso-2,6-diaminoheptanedioate [periplasm] → L-alanine-D-glutamate-meso-2,6-diaminoheptanedioate [cytosol] + ADP [cytosol] + H+ [cytosol] + Phosphate [cytosol] | several | - | (SEED_fig_6666666_304704_peg_3330 and SEED_fig_6666666_304704_peg_3331 and SEED_fig_6666666_304704_peg_3332 and SEED_fig_6666666_304704_peg_3333) or (SEED_fig_6666666_304704_peg_2080 and SEED_fig_6666666_304704_peg_3330 and SEED_fig_6666666_304704_peg_3331 and SEED_fig_6666666_304704_peg_3332 and SEED_fig_6666666_304704_peg_3333) or (SEED_fig_6666666_304704_peg_3329 and SEED_fig_6666666_304704_peg_3330 and SEED_fig_6666666_304704_peg_3331 and SEED_fig_6666666_304704_peg_3332 and SEED_fig_6666666_304704_peg_3333) | -
UM3PL: UDP-N-acetylmuramate:L-alanyl-gamma-D-glutamyl-meso-diaminopimelate ligase | L-alanine-D-glutamate-meso-2,6-diaminoheptanedioate + ATP + UDP-N-acetylmuramate → ADP + H+ + Phosphate + UDP-N-acetylmuramoyl-L-alanyl-D-gamma-glutamyl-meso-2,6-diaminopimelate | cytosol | - | SEED_fig_6666666_304704_peg_3407 | -
AGMt2pp: GlcNAc-anhMurNAc transport in via proton symport (periplasm) | N-Acetyl-D-glucosamine(anhydrous)N-Acetylmuramic acid [periplasm] + H+ [periplasm] → N-Acetyl-D-glucosamine(anhydrous)N-Acetylmuramic acid [cytosol] + H+ [cytosol] | several | - | SEED_fig_6666666_304704_peg_3089 | -
AGMH: N-Acetyl-D-glucosamine(anhydrous)N-Acetylmuramyl beta -1,4-N-acetylglucosaminidase | N-Acetyl-D-glucosamine(anhydrous)N-Acetylmuramic acid + H2O → N-Acetyl-D-glucosamine + 1,6-anhydrous-N-Acetylmuramate | cytosol | - | SEED_fig_6666666_304704_peg_4498 | -
ACGAMK: N-acetylglucosamine kinase | N-Acetyl-D-glucosamine + ATP → N-Acetyl-D-glucosamine 6-phosphate + ADP + H+ | cytosol | 2.7.1.59 | SEED_fig_6666666_304704_peg_1776 | -
ANHMK: 1,6-anhydrous-N-Acetylmuramate kinase | 1,6-anhydrous-N-Acetylmuramate + ATP + H2O → N-acetylmuramate 6-phosphate + ADP + H+ | cytosol | - | SEED_fig_6666666_304704_peg_4497 | -
AGM3Pt2pp: GlcNAc-anhMurNAc tripeptide transport in via proton symport (periplasm) | N-Acetyl-D-glucosamine(anhydrous)N-Acetylmuramyl-tripeptide [periplasm] + H+ [periplasm] → N-Acetyl-D-glucosamine(anhydrous)N-Acetylmuramyl-tripeptide [cytosol] + H+ [cytosol] | several | - | SEED_fig_6666666_304704_peg_3089 | -
AGM3PA: N-Acetyl-D-glucosamine(anhydrous)N-Acetylmuramyl-tripeptide amidase | N-Acetyl-D-glucosamine(anhydrous)N-Acetylmuramyl-tripeptide + H2O → L-alanine-D-glutamate-meso-2,6-diaminoheptanedioate + N-Acetyl-D-glucosamine(anhydrous)N-Acetylmuramic acid | cytosol | - | SEED_fig_6666666_304704_peg_4178 | -
AGM3PH: N-Acetyl-D-glucosamine(anhydrous)N-Acetylmuramyl-tripeptide beta -1,4-N-acetylglucosaminidase | N-Acetyl-D-glucosamine(anhydrous)N-Acetylmuramyl-tripeptide + H2O → N-Acetyl-D-glucosamine + 1,6-anhydrous-N-Acetylmuramyl-tripeptide | cytosol | - | SEED_fig_6666666_304704_peg_4498 | -
AM3PA: Anhydrous-N-Acetylmuramyl-tripeptide amidase | 1,6-anhydrous-N-Acetylmuramyl-tripeptide + H2O → L-alanine-D-glutamate-meso-2,6-diaminoheptanedioate + 1,6-anhydrous-N-Acetylmuramate | cytosol | - | SEED_fig_6666666_304704_peg_4178 | -
AGM4PApp: N-Acetyl-D-glucosamine(anhydrous)N-Acetylmuramyl-tetrapeptide amidase (periplasm) | N-Acetyl-D-glucosamine(anhydrous)N-Acetylmuramyl-tetrapeptide + H2O → L-alanine-D-glutamate-meso-2,6-diaminoheptanedioate-D-alanine + N-Acetyl-D-glucosamine(anhydrous)N-Acetylmuramic acid | periplasm | - | SEED_fig_6666666_304704_peg_4092 | -
4PEPTabcpp: Tetrapeptide (LalaDgluMdapDala) transport via ABC system (periplasm) | ATP [cytosol] + H2O [cytosol] + L-alanine-D-glutamate-meso-2,6-diaminoheptanedioate-D-alanine [periplasm] → L-alanine-D-glutamate-meso-2,6-diaminoheptanedioate-D-alanine [cytosol] + ADP [cytosol] + H+ [cytosol] + Phosphate [cytosol] | several | - | (SEED_fig_6666666_304704_peg_3330 and SEED_fig_6666666_304704_peg_3331 and SEED_fig_6666666_304704_peg_3332 and SEED_fig_6666666_304704_peg_3333) or (SEED_fig_6666666_304704_peg_3329 and SEED_fig_6666666_304704_peg_3330 and SEED_fig_6666666_304704_peg_3331 and SEED_fig_6666666_304704_peg_3332 and SEED_fig_6666666_304704_peg_3333) | -
4PCP: Tetrapeptide L,D-carboxypeptidase | L-alanine-D-glutamate-meso-2,6-diaminoheptanedioate-D-alanine + H2O → L-alanine-D-glutamate-meso-2,6-diaminoheptanedioate + D-Alanine | cytosol | - | SEED_fig_6666666_304704_peg_3741 | -
UM4PL: UDP-N-acetylmuramate:L-alanyl-gamma-D-glutamyl-meso-diaminopimelate-D-alanine ligase | L-alanine-D-glutamate-meso-2,6-diaminoheptanedioate-D-alanine + ATP + UDP-N-acetylmuramate → ADP + H+ + Phosphate + UDP-N-acetylmuramoyl-L-alanyl-D-gamma-glutamyl-meso-2,6-diaminopimelate-D-alanine | cytosol | - | SEED_fig_6666666_304704_peg_3407 | -
UM4PCP: UDP-N-acetylmuramoyl-L-alanyl-D-gamma-glutamyl-meso-2,6-diaminopimelate-D-alanine L,D-carboxypeptidase | H2O + UDP-N-acetylmuramoyl-L-alanyl-D-gamma-glutamyl-meso-2,6-diaminopimelate-D-alanine → D-Alanine + UDP-N-acetylmuramoyl-L-alanyl-D-gamma-glutamyl-meso-2,6-diaminopimelate | cytosol | - | SEED_fig_6666666_304704_peg_3741 | -
AGM4Pt2pp: GlcNAc-anhMurNAc tetrapeptide transport in via proton symport (periplasm) | N-Acetyl-D-glucosamine(anhydrous)N-Acetylmuramyl-tetrapeptide [periplasm] + H+ [periplasm] → N-Acetyl-D-glucosamine(anhydrous)N-Acetylmuramyl-tetrapeptide [cytosol] + H+ [cytosol] | several | - | SEED_fig_6666666_304704_peg_3089 | -
AGM4PA: N-Acetyl-D-glucosamine(anhydrous)N-Acetylmuramyl-tetrapeptide amidase | N-Acetyl-D-glucosamine(anhydrous)N-Acetylmuramyl-tetrapeptide + H2O → L-alanine-D-glutamate-meso-2,6-diaminoheptanedioate-D-alanine + N-Acetyl-D-glucosamine(anhydrous)N-Acetylmuramic acid | cytosol | - | SEED_fig_6666666_304704_peg_4178 | -
AGM4PCP: N-Acetyl-D-glucosamine(anhydrous)N-Acetylmuramyl-tetrapeptide L,D-carboxypeptidase | N-Acetyl-D-glucosamine(anhydrous)N-Acetylmuramyl-tetrapeptide + H2O → D-Alanine + N-Acetyl-D-glucosamine(anhydrous)N-Acetylmuramyl-tripeptide | cytosol | - | SEED_fig_6666666_304704_peg_3741 | -
AGM4PH: N-Acetyl-D-glucosamine(anhydrous)N-Acetylmuramyl-tetrapeptide beta -1,4-N-acetylglucosaminidase | N-Acetyl-D-glucosamine(anhydrous)N-Acetylmuramyl-tetrapeptide + H2O → N-Acetyl-D-glucosamine + 1,6-anhydrous-N-Acetylmuramyl-tetrapeptide | cytosol | - | SEED_fig_6666666_304704_peg_4498 | -
AM4PA: Anhydrous-N-Acetylmuramyl-tetrapeptide amidase | 1,6-anhydrous-N-Acetylmuramyl-tetrapeptide + H2O → L-alanine-D-glutamate-meso-2,6-diaminoheptanedioate-D-alanine + 1,6-anhydrous-N-Acetylmuramate | cytosol | - | SEED_fig_6666666_304704_peg_4178 | -
AM4PCP: Anhydrous-N-Acetylmuramyl-tetrapeptide L,D-carboxypeptidase | 1,6-anhydrous-N-Acetylmuramyl-tetrapeptide + H2O → D-Alanine + 1,6-anhydrous-N-Acetylmuramyl-tripeptide | cytosol | - | SEED_fig_6666666_304704_peg_3741 | -
MDDEP3pp: Murein D,D-endopeptidase (murein5px4p) (periplasm) | H2O + Two disacharide linked murein units, pentapeptide crosslinked tetrapeptide (A2pm->D-ala) (middle of chain) → Two linked disacharide pentapeptide and tetrapeptide murein units (uncrosslinked, middle of chain) | periplasm | - | SEED_fig_6666666_304704_peg_142 or SEED_fig_6666666_304704_peg_4229 | -
MDDEP4pp: Murein D,D-endopeptidase (murein4px4px4p) (periplasm) | H2O + Three disacharide linked murein units (tetrapeptide crosslinked tetrapeptide (A2pm->D-ala) & tetrapeptide corsslinked tetrapeptide (A2pm->D-ala)) (middle of chain) → Three disacharide linked murein units (tetrapeptide crosslinked tetrapeptide (A2pm->D-ala), one uncrosslinked tetrapaptide) (middle of chain) | periplasm | - | SEED_fig_6666666_304704_peg_142 or SEED_fig_6666666_304704_peg_4229 | -
MLTGY4pp: Murein lytic transglycosylase (murein4px4p4p) (periplasm) | Three disacharide linked murein units (tetrapeptide crosslinked tetrapeptide (A2pm->D-ala), one uncrosslinked tetrapaptide) (middle of chain) → N-Acetyl-D-glucosamine(anhydrous)N-Acetylmuramyl-tetrapeptide + Two disacharide linked murein units, tetrapeptide corsslinked tetrapeptide (A2pm->D-ala) (middle of chain) | periplasm | - | SEED_fig_6666666_304704_peg_164 or SEED_fig_6666666_304704_peg_224 or SEED_fig_6666666_304704_peg_3150 or SEED_fig_6666666_304704_peg_3448 or SEED_fig_6666666_304704_peg_3661 or SEED_fig_6666666_304704_peg_4503 | -
MDDEP1pp: Murein D,D-endopeptidase (murein4px4p) (periplasm) | H2O + Two disacharide linked murein units, tetrapeptide corsslinked tetrapeptide (A2pm->D-ala) (middle of chain) → Two linked disacharide tetrapeptide murein units (uncrosslinked, middle of chain) | periplasm | - | SEED_fig_6666666_304704_peg_142 or SEED_fig_6666666_304704_peg_4229 | -
MLTGY1pp: Murein lytic transglycosylase (murein4p4p) (periplasm) | Two linked disacharide tetrapeptide murein units (uncrosslinked, middle of chain) → 2 N-Acetyl-D-glucosamine(anhydrous)N-Acetylmuramyl-tetrapeptide | periplasm | - | SEED_fig_6666666_304704_peg_164 or SEED_fig_6666666_304704_peg_224 or SEED_fig_6666666_304704_peg_3150 or SEED_fig_6666666_304704_peg_3448 or SEED_fig_6666666_304704_peg_3661 or SEED_fig_6666666_304704_peg_4503 | -
MLDEP1pp: Murein L,D-endopeptidase (murein3px3p) (periplasm) | H2O + Two disacharide linked murein units, tripeptide crosslinked tripeptide (A2pm->A2pm) (middle of chain) → Two linked disacharide tripeptide murein units (uncrosslinked, middle of chain) | periplasm | - | SEED_fig_6666666_304704_peg_1403 or SEED_fig_6666666_304704_peg_2463 or SEED_fig_6666666_304704_peg_2736 or SEED_fig_6666666_304704_peg_3491 or SEED_fig_6666666_304704_peg_359 or SEED_fig_6666666_304704_peg_4102 | -
MLTGY3pp: Murein lytic transglycosylase (murein3p3p) (periplasm) | Two linked disacharide tripeptide murein units (uncrosslinked, middle of chain) → 2 N-Acetyl-D-glucosamine(anhydrous)N-Acetylmuramyl-tripeptide | periplasm | - | SEED_fig_6666666_304704_peg_164 or SEED_fig_6666666_304704_peg_224 or SEED_fig_6666666_304704_peg_3150 or SEED_fig_6666666_304704_peg_3448 or SEED_fig_6666666_304704_peg_3661 or SEED_fig_6666666_304704_peg_4503 | -
MLDEP2pp: Murein L,D-endopeptidase (murein5px3p) (periplasm) | H2O + Two disacharide linked murein units, pentapeptide corsslinked tripeptide (A2pm->A2pm) (middle of chain) → Two linked disacharide pentapeptide and tripeptide murein units (uncrosslinked, middle of chain) | periplasm | - | SEED_fig_6666666_304704_peg_1403 or SEED_fig_6666666_304704_peg_2463 or SEED_fig_6666666_304704_peg_2736 or SEED_fig_6666666_304704_peg_3491 or SEED_fig_6666666_304704_peg_359 or SEED_fig_6666666_304704_peg_4102 | -

Genes: SEED_fig_6666666_304704_peg_3330, SEED_fig_6666666_304704_peg_3331, SEED_fig_6666666_304704_peg_3332, SEED_fig_6666666_304704_peg_3333, SEED_fig_6666666_304704_peg_2080, SEED_fig_6666666_304704_peg_3329, SEED_fig_6666666_304704_peg_3741, SEED_fig_6666666_304704_peg_1776, SEED_fig_6666666_304704_peg_4178, SEED_fig_6666666_304704_peg_4092, SEED_fig_6666666_304704_peg_4498, SEED_fig_6666666_304704_peg_3089, SEED_fig_6666666_304704_peg_4497, SEED_fig_6666666_304704_peg_3111, SEED_fig_6666666_304704_peg_142, SEED_fig_6666666_304704_peg_4229, SEED_fig_6666666_304704_peg_1403, SEED_fig_6666666_304704_peg_2463, SEED_fig_6666666_304704_peg_2736, SEED_fig_6666666_304704_peg_3491, SEED_fig_6666666_304704_peg_359, SEED_fig_6666666_304704_peg_4102, SEED_fig_6666666_304704_peg_164, SEED_fig_6666666_304704_peg_224, SEED_fig_6666666_304704_peg_3150, SEED_fig_6666666_304704_peg_3448, SEED_fig_6666666_304704_peg_3661, SEED_fig_6666666_304704_peg_4503, SEED_fig_6666666_304704_peg_3407